One subsystem of Path2Models BMID000000142502, a genome-scale metabolic model of Staphylococcus aureus subsp. aureus (strain ED133): 19 reactions and 16 genes.
The model assigns no subsystems; reactions are grouped by the KEGG pathway of their KEGG reaction, so a group may be only a fragment of its pathway. Arrows are two-way because the pipeline did not curate directions.

1. pyruvate:pyruvate acetaldehydetransferase (decarboxylating), EC 2.2.1.6, 4.1.3.18
   H(+) + 2 pyruvate <=> CO(2) + 2-acetyllactate  (intracellular)
   Genes: SAOV_2091 or SAOV_2092 or SAOV_2252c

2. 2,3-Dihydroxy-3-methylbutanoate:NADP+ oxidoreductase (isomerizing), EC 1.1.1.86
   H(+) + 2-acetyllactate + NADPH <=> NADP(+) + 2,3-dihydroxy-3-methylbutanoate  (intracellular)
   Genes: SAOV_2093

3. 2,3-Dihydroxy-3-methylbutanoate hydro-lyase, EC 4.2.1.9
   2,3-dihydroxy-3-methylbutanoate <=> H2O + 3-methyl-2-oxobutanoate  (intracellular)
   Genes: SAOV_2090

4. L-Valine:2-oxoglutarate aminotransferase, EC 2.6.1.42, 2.6.1.6
   3-methyl-2-oxobutanoate + L-glutamate <=> L-valine zwitterion + 2-oxoglutarate  (intracellular)
   Genes: SAOV_0589

5. 5,10-Methylenetetrahydrofolate:3-methyl-2-oxobutanoate hydroxymethyltransferase, EC 2.1.2.11
   (6R)-5,10-methylenetetrahydrofolate + H2O + 3-methyl-2-oxobutanoate <=> (6S)-5,6,7,8-tetrahydrofolate + 2-dehydropantoate  (intracellular)
   Genes: SAOV_2643c

6. (R)-Pantoate:NADP+ 2-oxidoreductase, EC 1.1.1.169
   H(+) + NADPH + 2-dehydropantoate <=> NADP(+) + (R)-pantoate  (intracellular)
   Genes: SAOV_2493c or SAOV_2644

7. (R)-Pantoate:beta-alanine ligase (AMP-forming), EC 6.3.2.1
   H(+) + diphosphate(3-) + AMP + (R)-pantothenate <=> beta-alanine zwitterion + ATP + (R)-pantoate  (intracellular)
   Genes: SAOV_2642c

8. L-aspartate 1-carboxy-lyase (beta-alanine-forming), EC 4.1.1.11, 4.1.1.15
   H(+) + L-aspartate(1-) <=> CO(2) + beta-alanine zwitterion  (intracellular)
   Genes: SAOV_2641c

9. Pantothenate amidohydrolase, EC 3.5.1.22
   H2O + (R)-pantothenate <=> beta-alanine zwitterion + (R)-pantoate  (intracellular)
   Genes: SAOV_2642c

10. N-[(R)-4'-Phosphopantothenoyl]-L-cysteine carboxy-lyase, EC 4.1.1.36
   H(+) + N-[(R)-4-phosphonatopantothenoyl]-L-cysteinate <=> CO(2) + D-pantetheine 4'-phosphate  (intracellular)
   Genes: SAOV_1214

11. ATP:pantothenate 4'-phosphotransferase, EC 2.7.1.33, 2.7.1.34
   H(+) + D-pantetheine 4'-phosphate + ADP <=> pantetheine + ATP  (intracellular)
   Genes: SAOV_2171

12. ATP:pantetheine-4'-phosphate adenylyltransferase, EC 2.7.7.3
   H(+) + ATP + D-pantetheine 4'-phosphate <=> diphosphate(3-) + 3'-dephospho-CoA(2-)  (intracellular)
   Genes: SAOV_1066

13. ATP:dephospho-CoA 3'-phosphotransferase, EC 2.7.1.24
   H(+) + CoA + ADP <=> ATP + 3'-dephospho-CoA(2-)  (intracellular)
   Genes: SAOV_1676

14. Dephospho-CoA nucleotidohydrolase, EC 3.6.1.9
   H2O + 3'-dephospho-CoA(2-) <=> 2 H(+) + AMP + D-pantetheine 4'-phosphate  (intracellular)
   Genes: SAOV_1066

15. (R)-4'-Phosphopantothenate:L-cysteine ligase, EC 6.3.2.5
   H(+) + diphosphate(3-) + AMP + N-[(R)-4-phosphonatopantothenoyl]-L-cysteinate <=> ATP + (R)-4'-phosphopantothenate + L-cysteine zwitterion  (intracellular)
   Genes: SAOV_1214

16. (R)-4'-Phosphopantothenate:L-cysteine ligase, EC 6.3.2.5
   (R)-4'-phosphopantothenate + L-cysteine zwitterion + CTP(3-) <=> H(+) + diphosphate(3-) + CMP + N-[(R)-4-phosphonatopantothenoyl]-L-cysteinate  (intracellular)
   Genes: SAOV_1214

17. ATP:pantothenate 4'-phosphotransferase, EC 2.7.1.33
   H(+) + N-[(R)-4-phosphonatopantothenoyl]-L-cysteinate + ADP <=> ATP + N-[(R)-pantothenoyl]-L-cysteinate  (intracellular)
   Genes: SAOV_2171

18. ATP:pantothenate 4'-phosphotransferase, EC 2.7.1.33
   H(+) + (R)-4'-phosphopantothenate + ADP <=> ATP + (R)-pantothenate  (intracellular)
   Genes: SAOV_2171

19. CoA:apo-[acyl-carrier-protein] pantetheinephosphotransferase, EC 2.7.8.-, 2.7.8.7
   CoA + apo-[acyl-carrier protein] <=> adenosine 3',5'-bisphosphate + holo-[acyl-carrier protein]  (intracellular)
   Genes: SAOV_2113c

Genes: SAOV_0589, SAOV_2090, SAOV_2091, SAOV_2092, SAOV_2252c, SAOV_2642c, SAOV_2641c, SAOV_1676, SAOV_2113c, SAOV_2171, SAOV_1214, SAOV_2493c, SAOV_2644, SAOV_2643c, SAOV_2093, SAOV_1066

Subsystem: Pantothenate and CoA biosynthesis